Lysine metabolism in Streptococcus pneumoniae ST556
Subsystem of AGORA2 Streptococcus pneumoniae ST556, a genome-scale metabolic model of Streptococcus pneumoniae ST556, version 2.01. It holds 8 reactions and 7 genes.

1. 4-hydroxy-tetrahydrodipicolinate synthase
   L-Aspartate 4-semialdehyde + Pyruvate <=> 4-hydroxy-tetrahydrodipicolinate + H2O + H+  (cytosol)
   Genes: 1130804.3.1099.peg

2. 4-hydroxy-tetrahydrodipicolinate reductase
   4-hydroxy-tetrahydrodipicolinate + H+ + NADH <=> H2O + NAD+ + 2,3,4,5-Tetrahydrodipicolinate  (cytosol)
   Genes: 1130804.3.1517.peg

3. L,L-diaminopimelate aminotransferase (irreversible)
   L-glutamate + H2O + H+ + 2,3,4,5-Tetrahydrodipicolinate => LL-2,6-Diaminoheptanedioate + 2-Oxoglutarate  (cytosol)
   Genes: 1130804.3.2056.peg

4. Acetyl-L,L-diaminopimelate aminotransferase, EC 2.6.1.-
   2-Oxoglutarate + N6-Acetyl-LL-2,6-diaminoheptanedioate <=> N Acetyl L 2 amino 6 oxopimelate + L-glutamate  (cytosol)
   Genes: 1130804.3.2055.peg

5. 2,3,4,5-Tetrahydrodipicolinate conversion to L-2-Amino-6-oxopimelate (spontaneous)
   H2O + H+ + 2,3,4,5-Tetrahydrodipicolinate => L-2-Amino-6-oxopimelate  (cytosol)

6. N-acetyl-L,L-diaminopimelate deacetylase irreversible
   H2O + N6-Acetyl-LL-2,6-diaminoheptanedioate => LL-2,6-Diaminoheptanedioate + Acetate  (cytosol)
   Genes: MYY_RS10630

7. diaminopimelate decarboxylase, EC 4.1.1.20
   meso-2,6-Diaminoheptanedioate + H+ => CO2 + L-lysine  (cytosol)
   Genes: MYY_RS09900

8. lysine decarboxylase, EC 4.1.1.18
   H+ + L-lysine => 1,5-Diaminopentane + CO2  (cytosol)
   Genes: MYY_RS06575